Aminosugar metabolism in Clostridium viride DSM 6836
Subsystem of AGORA 1.03 Clostridium viride DSM 6836, a genome-scale metabolic model of Clostridium viride DSM 6836. It holds 9 reactions and 10 genes.

1. N-acetylmannosamine 6-phosphate epimerase (AMANAPEr), EC 5.1.3.9
   N-acetyl-D-mannosamine 6-phosphate(2-) <=> N-acetyl-D-glucosamine 6-phosphate(2-)  (cytosol)
   Genes: g.240353.CDS.1507 or g.240353.CDS.1396

2. Glutamine-Fructose-6-Phosphate Transaminase (GF6PTA), EC 2.6.1.16
   D-Fructose 6-phosphate + L-glutamine => D-Glucosamine 6-phosphate + L-glutamate(1-)  (cytosol)
   Genes: g.240353.CDS.64

3. UDP-N-Acetylglucosamine Diphosphorylase (UAGDP), EC 2.7.7.23
   N-Acetyl-D-glucosamine 1-phosphate + H+ + UTP => Diphosphate + UDP-N-acetyl-alpha-D-glucosamine(2-)  (cytosol)
   Genes: unknown gene and g.240353.CDS.344

4. UDP-N-acetylglucosamine 2-epimerase (UAG2E), EC 5.1.3.14
   UDP-N-acetyl-alpha-D-glucosamine(2-) <=> UDP-N-acetyl-D-mannosamine  (cytosol)
   Genes: g.240353.CDS.911

5. beta-1,4-N-acetylmannosaminyltransferase (UACMAMAT)
   UDP-N-acetyl-D-mannosamine + Undecaprenyl diphospho N-acetyl-glucosamine <=> N-Acetyl-beta-D-mannosaminyl-1,4-N-acetyl-D- glucosaminyldiphosphoundecaprenol + H+ + UDP  (cytosol)
   Genes: g.240353.CDS.2159

6. UDP-N-acetyl-D-glucosamine 2-epimerase (Hydrolysis) (UAG2EMA), EC 3.2.1.183, 5.1.3.14, 5.1.3.7
   H2O + UDP-N-acetyl-alpha-D-glucosamine(2-) <=> N-acetyl-D-mannosamine + H+ + UDP  (cytosol)
   Genes: g.240353.CDS.911

7. UDP-N-Acetylglucosamine 4-Epimerase (UAG4E), EC 5.1.3.2, 5.1.3.7
   UDP-N-acetyl-alpha-D-glucosamine(2-) <=> UDP-N-acetyl-D-galactosamine(2-)  (cytosol)
   Genes: g.240353.CDS.2034

8. UDP-N-acetylglucosamine 1-carboxyvinyltransferase (EC 2.5.1.7) (UAGCVT_r)
   Phosphoenolpyruvate + UDP-N-acetyl-alpha-D-glucosamine(2-) <=> phosphate + UDP-N-acetyl-3-O-(1-carboxyvinyl)-D-glucosamine  (cytosol)
   Genes: g.240353.CDS.941 or g.240353.CDS.1028

9. UDPgalactopyranose mutase (UDPGALM), EC 5.4.99.9
   UDP-D-galactose(2-) => UDP-D-galacto-1,4-furanose  (cytosol)
   Genes: g.240353.CDS.2132